Purine synthesis in Acinetobacter baumannii BZICU 2
Subsystem of AGORA2 Acinetobacter baumannii BZICU 2, a genome-scale metabolic model of Acinetobacter baumannii BZICU 2, version 2.01. It holds 12 reactions and 11 genes.

- N6-(1,2-Dicarboxyethyl)-AMP <=> AMP + Fumarate in the cytosol. adenylsuccinate lyase (EC 4.3.2.2), encoded by B312_RS0103215.
- (S)-2-[5-Amino-1-(5-phospho-D-ribosyl)imidazole-4-carboxamido]succinate <=> 5-Amino-1-(5-Phospho-D-ribosyl)imidazole-4-carboxamide + Fumarate in the cytosol. adenylosuccinate lyase (EC 4.3.2.2), encoded by B312_RS0103215.
- 10-Formyltetrahydrofolate + 5-Amino-1-(5-Phospho-D-ribosyl)imidazole-4-carboxamide <=> 5-Formamido-1-(5-phospho-D-ribosyl)imidazole-4-carboxamide + 5,6,7,8-Tetrahydrofolate in the cytosol. Phosphoribosylaminoimidazolecarboxamide Formyltransferase (EC 2.1.2.3), encoded by 1210907.3.410_12.peg.
- H2O + IMP <=> 5-Formamido-1-(5-phospho-D-ribosyl)imidazole-4-carboxamide in the cytosol. IMP Cyclohydrolase (EC 2.1.2.3, 3.5.4.10), encoded by 1210907.3.410_12.peg.
- L-glutamine + H2O + 5-Phospho-alpha-D-ribose 1-diphosphate => L-glutamate + Diphosphate + 5-Phospho-beta-D-ribosylamine in the cytosol. Glutamine Phosphoribosyldiphosphate Amidotransferase (EC 2.4.2.14), encoded by 1210907.3.474.peg.
- ATP + Glycine + 5-Phospho-beta-D-ribosylamine => ADP + N1-(5-Phospho-D-ribosyl)glycinamide + H+ + phosphate in the cytosol. phosphoribosylglycinamide synthetase (EC 6.3.4.13), encoded by 1210907.3.411.peg.
- 10-Formyltetrahydrofolate + N1-(5-Phospho-D-ribosyl)glycinamide => N2-Formyl-N1-(5-phospho-D-ribosyl)glycinamide + H+ + 5,6,7,8-Tetrahydrofolate in the cytosol. phosphoribosylglycinamide formyltransferase, irreversible (EC 2.1.2.2), encoded by 1210907.3.2205_4.peg or 1210907.3.2398_3.peg.
- ATP + N2-Formyl-N1-(5-phospho-D-ribosyl)glycinamide + L-glutamine + H2O => ADP + 2-(Formamido)-N1-(5-phospho-D-ribosyl)acetamidine + L-glutamate + H+ + phosphate in the cytosol. Phosphoribosylformylglycinamidine Synthase (EC 6.3.5.3), encoded by 1210907.3.752_5_6.peg or 1210907.3.752_5_6.peg.
- ATP + 2-(Formamido)-N1-(5-phospho-D-ribosyl)acetamidine => ADP + 5-amino-1-(5-phospho-D-ribosyl)imidazole + 2 H+ + phosphate in the cytosol. phosphoribosylaminoimidazole synthase (EC 6.3.3.1), encoded by 1210907.3.2397_8.peg.
- 5-amino-1-(5-phospho-D-ribosyl)imidazole + ATP + Bicarbonate => 5-amino-1-(5-phospho-D-ribosyl)imidazole-4-carboxylate + ADP + H+ + phosphate in the cytosol. Phosphoribosylaminoimidazole carboxylase (EC 4.1.1.21), encoded by 1210907.3.2592_9.peg.
- 5-amino-1-(5-phospho-D-ribosyl)imidazole-4-carboxylate + L-aspartate + ATP => (S)-2-[5-Amino-1-(5-phospho-D-ribosyl)imidazole-4-carboxamido]succinate + ADP + H+ + phosphate in the cytosol. phosphoribosylaminoimidazolesuccinocarboxamide synthase (EC 6.3.2.6), encoded by 1210907.3.2931_10.peg.
- ATP + Formate + N1-(5-Phospho-D-ribosyl)glycinamide => ADP + N2-Formyl-N1-(5-phospho-D-ribosyl)glycinamide + H+ + phosphate in the cytosol. GAR transformylase-T (EC 2.1.2.-), encoded by B312_RS0111335.